One subsystem of modelKMX_Hemoglobin (edkerk/pcSecYeastSpecies), a genome-scale metabolic model of an organism or community that the file does not name: 21465 reactions and 269 genes (part 75 of 97).
The model file names no subsystems; reactions are grouped by the subsystem or pathway that their identifiers have in BiGG, VMH, KEGG or MetaCyc, so a group may be only a fragment of its pathway.

15640. antiport: D-arginine vs H+ [e]<=>[c]
   H+ [extracellular] + D-arginine [cytoplasm] => H+ [cytoplasm] + D-arginine [extracellular]
   Genes: KLMA_50433

15641. symport: D-arginine, H+ [e]=>[c]
   H+ [extracellular] + D-arginine [extracellular] => H+ [cytoplasm] + D-arginine [cytoplasm]
   Genes: KLMA_60221

15642. antiport: D-arginine vs H+ [e]<=>[c]
   H+ [extracellular] + D-arginine [cytoplasm] => H+ [cytoplasm] + D-arginine [extracellular]
   Genes: KLMA_80068

15643. symport: D-arginine, H+ [e]=>[c]
   H+ [extracellular] + D-arginine [extracellular] => H+ [cytoplasm] + D-arginine [cytoplasm]
   Genes: KLMA_50232

15644. diffusion: D-arginine [e]<=>[c]
   D-arginine [cytoplasm] => D-arginine [extracellular]
   Genes: KLMA_70001

15645. symport: D-arginine, H+ [e]=>[c]
   H+ [extracellular] + D-arginine [extracellular] => H+ [cytoplasm] + D-arginine [cytoplasm]
   Genes: KLMA_30352

15646. diffusion: D-arginine [e]<=>[c]
   D-arginine [cytoplasm] => D-arginine [extracellular]
   Genes: KLMA_30276

15647. symport: D-arginine, H+ [e]=>[c]
   H+ [extracellular] + D-arginine [extracellular] => H+ [cytoplasm] + D-arginine [cytoplasm]
   Genes: KLMA_50507

15648. diffusion: D-arginine [e]<=>[c]
   D-arginine [cytoplasm] => D-arginine [extracellular]
   Genes: KLMA_20151

15649. symport: D-arginine, H+ [e]=>[c]
   H+ [extracellular] + D-arginine [extracellular] => H+ [cytoplasm] + D-arginine [cytoplasm]
   Genes: KLMA_70214

15650. diffusion: D-arginine [e]<=>[c]
   D-arginine [cytoplasm] => D-arginine [extracellular]
   Genes: KLMA_40084

15651. symport: D-arginine, H+ [e]=>[c]
   H+ [extracellular] + D-arginine [extracellular] => H+ [cytoplasm] + D-arginine [cytoplasm]
   Genes: KLMA_10532

15652. diffusion: D-arginine [e]<=>[c]
   D-arginine [cytoplasm] => D-arginine [extracellular]
   Genes: KLMA_50139

15653. symport: D-arginine, H+ [e]=>[c]
   H+ [extracellular] + D-arginine [extracellular] => H+ [cytoplasm] + D-arginine [cytoplasm]
   Genes: KLMA_10386

15654. diffusion: D-arginine [e]<=>[c]
   D-arginine [cytoplasm] => D-arginine [extracellular]
   Genes: KLMA_10519

15655. symport: D-arginine, H+ [e]=>[c]
   H+ [extracellular] + D-arginine [extracellular] => H+ [cytoplasm] + D-arginine [cytoplasm]
   Genes: KLMA_70384

15656. diffusion: D-arginine [e]<=>[c]
   D-arginine [cytoplasm] => D-arginine [extracellular]
   Genes: KLMA_10008

15657. symport: D-arginine, H+ [e]=>[c]
   H+ [extracellular] + D-arginine [extracellular] => H+ [cytoplasm] + D-arginine [cytoplasm]
   Genes: KLMA_80006

15658. diffusion: D-arginine [e]<=>[c]
   D-arginine [cytoplasm] => D-arginine [extracellular]
   Genes: KLMA_10010

15659. symport: D-arginine, H+ [e]=>[c]
   H+ [extracellular] + D-arginine [extracellular] => H+ [cytoplasm] + D-arginine [cytoplasm]
   Genes: KLMA_80007

15660. diffusion: D-arginine [e]<=>[c]
   D-arginine [cytoplasm] => D-arginine [extracellular]
   Genes: KLMA_40087

15661. symport: D-arginine, H+ [e]=>[c]
   H+ [extracellular] + D-arginine [extracellular] => H+ [cytoplasm] + D-arginine [cytoplasm]
   Genes: KLMA_40123

15662. diffusion: D-arginine [e]<=>[c]
   D-arginine [cytoplasm] => D-arginine [extracellular]
   Genes: KLMA_50065

15663. symport: D-arginine, H+ [e]=>[c]
   H+ [extracellular] + D-arginine [extracellular] => H+ [cytoplasm] + D-arginine [cytoplasm]
   Genes: KLMA_10005

15664. diffusion: D-arginine [e]<=>[c]
   D-arginine [cytoplasm] => D-arginine [extracellular]
   Genes: KLMA_40627

15665. symport: D-arginine, H+ [e]=>[c]
   H+ [extracellular] + D-arginine [extracellular] => H+ [cytoplasm] + D-arginine [cytoplasm]
   Genes: KLMA_20833

15666. diffusion: D-arginine [e]<=>[c]
   D-arginine [cytoplasm] => D-arginine [extracellular]
   Genes: KLMA_30001

15667. symport: D-arginine, H+ [e]=>[c]
   H+ [extracellular] + D-arginine [extracellular] => H+ [cytoplasm] + D-arginine [cytoplasm]
   Genes: KLMA_50637

15668. diffusion: D-arginine [e]<=>[c]
   D-arginine [cytoplasm] => D-arginine [extracellular]
   Genes: KLMA_50001

15669. symport: D-arginine, H+ [e]=>[c]
   H+ [extracellular] + D-arginine [extracellular] => H+ [cytoplasm] + D-arginine [cytoplasm]
   Genes: KLMA_10106

15670. diffusion: D-arginine [e]<=>[c]
   D-arginine [cytoplasm] => D-arginine [extracellular]
   Genes: KLMA_60558

15671. symport: D-arginine, H+ [e]=>[c]
   H+ [extracellular] + D-arginine [extracellular] => H+ [cytoplasm] + D-arginine [cytoplasm]
   Genes: KLMA_60074

15672. symport: D-arginine, H+ [e]=>[c]
   H+ [extracellular] + D-arginine [extracellular] => H+ [cytoplasm] + D-arginine [cytoplasm]
   Genes: KLMA_10394

15673. symport: D-arginine, L-lysine [e]=>[c]
   L-lysine [extracellular] + D-arginine [extracellular] => L-lysine [cytoplasm] + D-arginine [cytoplasm]
   Genes: KLMA_10169

15674. active diffusion: L-lysine [c]=>[e]
   ATP [cytoplasm] + H2O [cytoplasm] + L-lysine [cytoplasm] => H+ [cytoplasm] + ADP [cytoplasm] + phosphate [cytoplasm] + L-lysine [extracellular]
   Genes: KLMA_20471

15675. active diffusion: L-lysine [e]=>[c]
   ATP [cytoplasm] + H2O [cytoplasm] + L-lysine [extracellular] => H+ [cytoplasm] + ADP [cytoplasm] + phosphate [cytoplasm] + L-lysine [cytoplasm]
   Genes: KLMA_10655

15676. active diffusion: L-lysine [c]=>[e]
   ATP [cytoplasm] + H2O [cytoplasm] + L-lysine [cytoplasm] => H+ [cytoplasm] + ADP [cytoplasm] + phosphate [cytoplasm] + L-lysine [extracellular]
   Genes: KLMA_10655

15677. active diffusion: L-lysine [e]=>[c]
   ATP [cytoplasm] + H2O [cytoplasm] + L-lysine [extracellular] => H+ [cytoplasm] + ADP [cytoplasm] + phosphate [cytoplasm] + L-lysine [cytoplasm]
   Genes: KLMA_40244

15678. active diffusion: L-lysine [c]=>[e]
   ATP [cytoplasm] + H2O [cytoplasm] + L-lysine [cytoplasm] => H+ [cytoplasm] + ADP [cytoplasm] + phosphate [cytoplasm] + L-lysine [extracellular]
   Genes: KLMA_40244

15679. active diffusion: L-lysine [e]=>[c]
   ATP [cytoplasm] + H2O [cytoplasm] + L-lysine [extracellular] => H+ [cytoplasm] + ADP [cytoplasm] + phosphate [cytoplasm] + L-lysine [cytoplasm]
   Genes: KLMA_40245

15680. active diffusion: L-lysine [c]=>[e]
   ATP [cytoplasm] + H2O [cytoplasm] + L-lysine [cytoplasm] => H+ [cytoplasm] + ADP [cytoplasm] + phosphate [cytoplasm] + L-lysine [extracellular]
   Genes: KLMA_40245

15681. active diffusion: L-lysine [e]=>[c]
   ATP [cytoplasm] + H2O [cytoplasm] + L-lysine [extracellular] => H+ [cytoplasm] + ADP [cytoplasm] + phosphate [cytoplasm] + L-lysine [cytoplasm]
   Genes: KLMA_10653

15682. active diffusion: L-lysine [c]=>[e]
   ATP [cytoplasm] + H2O [cytoplasm] + L-lysine [cytoplasm] => H+ [cytoplasm] + ADP [cytoplasm] + phosphate [cytoplasm] + L-lysine [extracellular]
   Genes: KLMA_10653

15683. symport: D-arginine, L-lysine [e]=>[c]
   L-lysine [extracellular] + D-arginine [extracellular] => L-lysine [cytoplasm] + D-arginine [cytoplasm]
   Genes: KLMA_10684

15684. antiport: H+ vs L-lysine [e]<=>[c]
   H+ [extracellular] + L-lysine [cytoplasm] => H+ [cytoplasm] + L-lysine [extracellular]
   Genes: KLMA_10009

15685. symport: H+, L-lysine [e]=>[c]
   H+ [extracellular] + L-lysine [extracellular] => H+ [cytoplasm] + L-lysine [cytoplasm]
   Genes: KLMA_50040

15686. antiport: H+ vs L-lysine [e]<=>[c]
   H+ [extracellular] + L-lysine [cytoplasm] => H+ [cytoplasm] + L-lysine [extracellular]
   Genes: KLMA_30001

15687. symport: H+, L-lysine [e]=>[c]
   H+ [extracellular] + L-lysine [extracellular] => H+ [cytoplasm] + L-lysine [cytoplasm]
   Genes: KLMA_10106

15688. antiport: H+ vs L-lysine [e]<=>[c]
   H+ [extracellular] + L-lysine [cytoplasm] => H+ [cytoplasm] + L-lysine [extracellular]
   Genes: KLMA_50001

15689. symport: H+, L-lysine [e]=>[c]
   H+ [extracellular] + L-lysine [extracellular] => H+ [cytoplasm] + L-lysine [cytoplasm]
   Genes: KLMA_60074

15690. antiport: H+ vs L-lysine [e]<=>[c]
   H+ [extracellular] + L-lysine [cytoplasm] => H+ [cytoplasm] + L-lysine [extracellular]
   Genes: KLMA_60558

15691. symport: H+, L-lysine [e]=>[c]
   H+ [extracellular] + L-lysine [extracellular] => H+ [cytoplasm] + L-lysine [cytoplasm]
   Genes: KLMA_10394

15692. antiport: H+ vs L-lysine [e]<=>[c]
   H+ [extracellular] + L-lysine [cytoplasm] => H+ [cytoplasm] + L-lysine [extracellular]
   Genes: KLMA_70001

15693. symport: H+, L-lysine [e]=>[c]
   H+ [extracellular] + L-lysine [extracellular] => H+ [cytoplasm] + L-lysine [cytoplasm]
   Genes: KLMA_10071

15694. antiport: H+ vs L-lysine [e]<=>[c]
   H+ [extracellular] + L-lysine [cytoplasm] => H+ [cytoplasm] + L-lysine [extracellular]
   Genes: KLMA_60041

15695. symport: H+, L-lysine [e]=>[c]
   H+ [extracellular] + L-lysine [extracellular] => H+ [cytoplasm] + L-lysine [cytoplasm]
   Genes: KLMA_80054

15696. antiport: H+ vs L-lysine [e]<=>[c]
   H+ [extracellular] + L-lysine [cytoplasm] => H+ [cytoplasm] + L-lysine [extracellular]
   Genes: KLMA_20366

15697. symport: H+, L-lysine [e]=>[c]
   H+ [extracellular] + L-lysine [extracellular] => H+ [cytoplasm] + L-lysine [cytoplasm]
   Genes: KLMA_30509

15698. antiport: H+ vs L-lysine [e]<=>[c]
   H+ [extracellular] + L-lysine [cytoplasm] => H+ [cytoplasm] + L-lysine [extracellular]
   Genes: KLMA_30073

15699. symport: H+, L-lysine [e]=>[c]
   H+ [extracellular] + L-lysine [extracellular] => H+ [cytoplasm] + L-lysine [cytoplasm]
   Genes: KLMA_10107

15700. antiport: H+ vs L-lysine [e]<=>[c]
   H+ [extracellular] + L-lysine [cytoplasm] => H+ [cytoplasm] + L-lysine [extracellular]
   Genes: KLMA_30093

15701. symport: H+, L-lysine [e]=>[c]
   H+ [extracellular] + L-lysine [extracellular] => H+ [cytoplasm] + L-lysine [cytoplasm]
   Genes: KLMA_20366

15702. antiport: H+ vs L-lysine [e]<=>[c]
   H+ [extracellular] + L-lysine [cytoplasm] => H+ [cytoplasm] + L-lysine [extracellular]
   Genes: KLMA_20795

15703. symport: H+, L-lysine [e]=>[c]
   H+ [extracellular] + L-lysine [extracellular] => H+ [cytoplasm] + L-lysine [cytoplasm]
   Genes: KLMA_30073

15704. antiport: H+ vs L-lysine [e]<=>[c]
   H+ [extracellular] + L-lysine [cytoplasm] => H+ [cytoplasm] + L-lysine [extracellular]
   Genes: KLMA_70354

15705. symport: H+, L-lysine [e]=>[c]
   H+ [extracellular] + L-lysine [extracellular] => H+ [cytoplasm] + L-lysine [cytoplasm]
   Genes: KLMA_80416

15706. antiport: H+ vs L-lysine [e]<=>[c]
   H+ [extracellular] + L-lysine [cytoplasm] => H+ [cytoplasm] + L-lysine [extracellular]
   Genes: KLMA_20485

15707. symport: H+, L-lysine [e]=>[c]
   H+ [extracellular] + L-lysine [extracellular] => H+ [cytoplasm] + L-lysine [cytoplasm]
   Genes: KLMA_70214

15708. antiport: H+ vs L-lysine [e]<=>[c]
   H+ [extracellular] + L-lysine [cytoplasm] => H+ [cytoplasm] + L-lysine [extracellular]
   Genes: KLMA_20592

15709. symport: H+, L-lysine [e]=>[c]
   H+ [extracellular] + L-lysine [extracellular] => H+ [cytoplasm] + L-lysine [cytoplasm]
   Genes: KLMA_30017

15710. antiport: H+ vs L-lysine [e]<=>[c]
   H+ [extracellular] + L-lysine [cytoplasm] => H+ [cytoplasm] + L-lysine [extracellular]
   Genes: KLMA_50233

15711. symport: H+, L-lysine [e]=>[c]
   H+ [extracellular] + L-lysine [extracellular] => H+ [cytoplasm] + L-lysine [cytoplasm]
   Genes: KLMA_60221

15712. antiport: H+ vs L-lysine [e]<=>[c]
   H+ [extracellular] + L-lysine [cytoplasm] => H+ [cytoplasm] + L-lysine [extracellular]
   Genes: KLMA_50232

15713. symport: H+, L-lysine [e]=>[c]
   H+ [extracellular] + L-lysine [extracellular] => H+ [cytoplasm] + L-lysine [cytoplasm]
   Genes: KLMA_50232

15714. antiport: H+ vs L-lysine [e]<=>[c]
   H+ [extracellular] + L-lysine [cytoplasm] => H+ [cytoplasm] + L-lysine [extracellular]
   Genes: KLMA_10532

15715. symport: H+, L-lysine [e]=>[c]
   H+ [extracellular] + L-lysine [extracellular] => H+ [cytoplasm] + L-lysine [cytoplasm]
   Genes: KLMA_30352

15716. antiport: H+ vs L-lysine [e]<=>[c]
   H+ [extracellular] + L-lysine [cytoplasm] => H+ [cytoplasm] + L-lysine [extracellular]
   Genes: KLMA_50433

15717. symport: H+, L-lysine [e]=>[c]
   H+ [extracellular] + L-lysine [extracellular] => H+ [cytoplasm] + L-lysine [cytoplasm]
   Genes: KLMA_50507

15718. antiport: H+ vs L-lysine [e]<=>[c]
   H+ [extracellular] + L-lysine [cytoplasm] => H+ [cytoplasm] + L-lysine [extracellular]
   Genes: KLMA_40096

15719. symport: H+, L-lysine [e]=>[c]
   H+ [extracellular] + L-lysine [extracellular] => H+ [cytoplasm] + L-lysine [cytoplasm]
   Genes: KLMA_10532

15720. antiport: H+ vs L-lysine [e]<=>[c]
   H+ [extracellular] + L-lysine [cytoplasm] => H+ [cytoplasm] + L-lysine [extracellular]
   Genes: KLMA_20544

15721. symport: H+, L-lysine [e]=>[c]
   H+ [extracellular] + L-lysine [extracellular] => H+ [cytoplasm] + L-lysine [cytoplasm]
   Genes: KLMA_10386

15722. antiport: H+ vs L-lysine [e]<=>[c]
   H+ [extracellular] + L-lysine [cytoplasm] => H+ [cytoplasm] + L-lysine [extracellular]
   Genes: KLMA_20151

15723. symport: H+, L-lysine [e]=>[c]
   H+ [extracellular] + L-lysine [extracellular] => H+ [cytoplasm] + L-lysine [cytoplasm]
   Genes: KLMA_70384

15724. antiport: H+ vs L-lysine [e]<=>[c]
   H+ [extracellular] + L-lysine [cytoplasm] => H+ [cytoplasm] + L-lysine [extracellular]
   Genes: KLMA_40084

15725. symport: H+, L-lysine [e]=>[c]
   H+ [extracellular] + L-lysine [extracellular] => H+ [cytoplasm] + L-lysine [cytoplasm]
   Genes: KLMA_80006

15726. antiport: H+ vs L-lysine [e]<=>[c]
   H+ [extracellular] + L-lysine [cytoplasm] => H+ [cytoplasm] + L-lysine [extracellular]
   Genes: KLMA_80174

15727. symport: H+, L-lysine [e]=>[c]
   H+ [extracellular] + L-lysine [extracellular] => H+ [cytoplasm] + L-lysine [cytoplasm]
   Genes: KLMA_80007

15728. antiport: H+ vs L-lysine [e]<=>[c]
   H+ [extracellular] + L-lysine [cytoplasm] => H+ [cytoplasm] + L-lysine [extracellular]
   Genes: KLMA_50139

15729. symport: H+, L-lysine [e]=>[c]
   H+ [extracellular] + L-lysine [extracellular] => H+ [cytoplasm] + L-lysine [cytoplasm]
   Genes: KLMA_10102

15730. antiport: H+ vs L-lysine [e]<=>[c]
   H+ [extracellular] + L-lysine [cytoplasm] => H+ [cytoplasm] + L-lysine [extracellular]
   Genes: KLMA_80068

15731. symport: H+, L-lysine [e]=>[c]
   H+ [extracellular] + L-lysine [extracellular] => H+ [cytoplasm] + L-lysine [cytoplasm]
   Genes: KLMA_60557

15732. antiport: H+ vs L-lysine [e]<=>[c]
   H+ [extracellular] + L-lysine [cytoplasm] => H+ [cytoplasm] + L-lysine [extracellular]
   Genes: KLMA_40123

15733. symport: H+, L-lysine [e]=>[c]
   H+ [extracellular] + L-lysine [extracellular] => H+ [cytoplasm] + L-lysine [cytoplasm]
   Genes: KLMA_70152

15734. antiport: H+ vs L-lysine [e]<=>[c]
   H+ [extracellular] + L-lysine [cytoplasm] => H+ [cytoplasm] + L-lysine [extracellular]
   Genes: KLMA_60074

15735. symport: H+, L-lysine [e]=>[c]
   H+ [extracellular] + L-lysine [extracellular] => H+ [cytoplasm] + L-lysine [cytoplasm]
   Genes: KLMA_80122

15736. antiport: H+ vs L-lysine [e]<=>[c]
   H+ [extracellular] + L-lysine [cytoplasm] => H+ [cytoplasm] + L-lysine [extracellular]
   Genes: KLMA_10789

15737. symport: H+, L-lysine [e]=>[c]
   H+ [extracellular] + L-lysine [extracellular] => H+ [cytoplasm] + L-lysine [cytoplasm]
   Genes: KLMA_40123

15738. antiport: H+ vs L-lysine [e]<=>[c]
   H+ [extracellular] + L-lysine [cytoplasm] => H+ [cytoplasm] + L-lysine [extracellular]
   Genes: KLMA_10394

15739. symport: H+, L-lysine [e]=>[c]
   H+ [extracellular] + L-lysine [extracellular] => H+ [cytoplasm] + L-lysine [cytoplasm]
   Genes: KLMA_10005

15740. antiport: H+ vs L-lysine [e]<=>[c]
   H+ [extracellular] + L-lysine [cytoplasm] => H+ [cytoplasm] + L-lysine [extracellular]
   Genes: KLMA_10071

15741. symport: H+, L-lysine [e]=>[c]
   H+ [extracellular] + L-lysine [extracellular] => H+ [cytoplasm] + L-lysine [cytoplasm]
   Genes: KLMA_20833

15742. antiport: H+ vs L-lysine [e]<=>[c]
   H+ [extracellular] + L-lysine [cytoplasm] => H+ [cytoplasm] + L-lysine [extracellular]
   Genes: KLMA_80054

15743. symport: H+, L-lysine [e]=>[c]
   H+ [extracellular] + L-lysine [extracellular] => H+ [cytoplasm] + L-lysine [cytoplasm]
   Genes: KLMA_50637

15744. antiport: H+ vs L-lysine [e]<=>[c]
   H+ [extracellular] + L-lysine [cytoplasm] => H+ [cytoplasm] + L-lysine [extracellular]
   Genes: KLMA_80071

15745. antiport: H+ vs L-lysine [e]<=>[c]
   H+ [cytoplasm] + L-lysine [extracellular] => H+ [extracellular] + L-lysine [cytoplasm]
   Genes: KLMA_10009

15746. diffusion: L-lysine [e]<=>[c]
   L-lysine [cytoplasm] => L-lysine [extracellular]
   Genes: KLMA_30276

15747. antiport: H+ vs L-lysine [e]<=>[c]
   H+ [cytoplasm] + L-lysine [extracellular] => H+ [extracellular] + L-lysine [cytoplasm]
   Genes: KLMA_30001

15748. diffusion: L-lysine [e]<=>[c]
   L-lysine [cytoplasm] => L-lysine [extracellular]
   Genes: KLMA_20151

15749. antiport: H+ vs L-lysine [e]<=>[c]
   H+ [cytoplasm] + L-lysine [extracellular] => H+ [extracellular] + L-lysine [cytoplasm]
   Genes: KLMA_50001

15750. diffusion: L-lysine [e]<=>[c]
   L-lysine [cytoplasm] => L-lysine [extracellular]
   Genes: KLMA_40084

15751. antiport: H+ vs L-lysine [e]<=>[c]
   H+ [cytoplasm] + L-lysine [extracellular] => H+ [extracellular] + L-lysine [cytoplasm]
   Genes: KLMA_60558

15752. diffusion: L-lysine [e]<=>[c]
   L-lysine [cytoplasm] => L-lysine [extracellular]
   Genes: KLMA_50139

15753. antiport: H+ vs L-lysine [e]<=>[c]
   H+ [cytoplasm] + L-lysine [extracellular] => H+ [extracellular] + L-lysine [cytoplasm]
   Genes: KLMA_70001

15754. diffusion: L-lysine [e]<=>[c]
   L-lysine [cytoplasm] => L-lysine [extracellular]
   Genes: KLMA_10519

15755. antiport: H+ vs L-lysine [e]<=>[c]
   H+ [cytoplasm] + L-lysine [extracellular] => H+ [extracellular] + L-lysine [cytoplasm]
   Genes: KLMA_60041

15756. diffusion: L-lysine [e]<=>[c]
   L-lysine [cytoplasm] => L-lysine [extracellular]
   Genes: KLMA_10008

15757. antiport: H+ vs L-lysine [e]<=>[c]
   H+ [cytoplasm] + L-lysine [extracellular] => H+ [extracellular] + L-lysine [cytoplasm]
   Genes: KLMA_20366

15758. diffusion: L-lysine [e]<=>[c]
   L-lysine [cytoplasm] => L-lysine [extracellular]
   Genes: KLMA_10010

15759. antiport: H+ vs L-lysine [e]<=>[c]
   H+ [cytoplasm] + L-lysine [extracellular] => H+ [extracellular] + L-lysine [cytoplasm]
   Genes: KLMA_30073

15760. diffusion: L-lysine [e]<=>[c]
   L-lysine [cytoplasm] => L-lysine [extracellular]
   Genes: KLMA_40087

15761. antiport: H+ vs L-lysine [e]<=>[c]
   H+ [cytoplasm] + L-lysine [extracellular] => H+ [extracellular] + L-lysine [cytoplasm]
   Genes: KLMA_30093

15762. diffusion: L-lysine [e]<=>[c]
   L-lysine [cytoplasm] => L-lysine [extracellular]
   Genes: KLMA_40627

15763. antiport: H+ vs L-lysine [e]<=>[c]
   H+ [cytoplasm] + L-lysine [extracellular] => H+ [extracellular] + L-lysine [cytoplasm]
   Genes: KLMA_20795

15764. diffusion: L-lysine [e]<=>[c]
   L-lysine [cytoplasm] => L-lysine [extracellular]
   Genes: KLMA_30001

15765. antiport: H+ vs L-lysine [e]<=>[c]
   H+ [cytoplasm] + L-lysine [extracellular] => H+ [extracellular] + L-lysine [cytoplasm]
   Genes: KLMA_70354

15766. diffusion: L-lysine [e]<=>[c]
   L-lysine [cytoplasm] => L-lysine [extracellular]
   Genes: KLMA_50001

15767. antiport: H+ vs L-lysine [e]<=>[c]
   H+ [cytoplasm] + L-lysine [extracellular] => H+ [extracellular] + L-lysine [cytoplasm]
   Genes: KLMA_20485

15768. diffusion: L-lysine [e]<=>[c]
   L-lysine [cytoplasm] => L-lysine [extracellular]
   Genes: KLMA_60558

15769. antiport: H+ vs L-lysine [e]<=>[c]
   H+ [cytoplasm] + L-lysine [extracellular] => H+ [extracellular] + L-lysine [cytoplasm]
   Genes: KLMA_20592

15770. diffusion: L-lysine [e]<=>[c]
   L-lysine [cytoplasm] => L-lysine [extracellular]
   Genes: KLMA_70001

15771. antiport: H+ vs L-lysine [e]<=>[c]
   H+ [cytoplasm] + L-lysine [extracellular] => H+ [extracellular] + L-lysine [cytoplasm]
   Genes: KLMA_50233

15772. antiport: H+ vs L-lysine [e]<=>[c]
   H+ [cytoplasm] + L-lysine [extracellular] => H+ [extracellular] + L-lysine [cytoplasm]
   Genes: KLMA_50232

15773. antiport: H+ vs L-lysine [e]<=>[c]
   H+ [cytoplasm] + L-lysine [extracellular] => H+ [extracellular] + L-lysine [cytoplasm]
   Genes: KLMA_10532

15774. antiport: H+ vs L-lysine [e]<=>[c]
   H+ [cytoplasm] + L-lysine [extracellular] => H+ [extracellular] + L-lysine [cytoplasm]
   Genes: KLMA_50433

15775. antiport: H+ vs L-lysine [e]<=>[c]
   H+ [cytoplasm] + L-lysine [extracellular] => H+ [extracellular] + L-lysine [cytoplasm]
   Genes: KLMA_40096

15776. antiport: H+ vs L-lysine [e]<=>[c]
   H+ [cytoplasm] + L-lysine [extracellular] => H+ [extracellular] + L-lysine [cytoplasm]
   Genes: KLMA_20544

15777. antiport: H+ vs L-lysine [e]<=>[c]
   H+ [cytoplasm] + L-lysine [extracellular] => H+ [extracellular] + L-lysine [cytoplasm]
   Genes: KLMA_20151

15778. antiport: H+ vs L-lysine [e]<=>[c]
   H+ [cytoplasm] + L-lysine [extracellular] => H+ [extracellular] + L-lysine [cytoplasm]
   Genes: KLMA_40084

15779. antiport: H+ vs L-lysine [e]<=>[c]
   H+ [cytoplasm] + L-lysine [extracellular] => H+ [extracellular] + L-lysine [cytoplasm]
   Genes: KLMA_80174

15780. antiport: H+ vs L-lysine [e]<=>[c]
   H+ [cytoplasm] + L-lysine [extracellular] => H+ [extracellular] + L-lysine [cytoplasm]
   Genes: KLMA_50139

15781. antiport: H+ vs L-lysine [e]<=>[c]
   H+ [cytoplasm] + L-lysine [extracellular] => H+ [extracellular] + L-lysine [cytoplasm]
   Genes: KLMA_80068

15782. antiport: H+ vs L-lysine [e]<=>[c]
   H+ [cytoplasm] + L-lysine [extracellular] => H+ [extracellular] + L-lysine [cytoplasm]
   Genes: KLMA_40123

15783. antiport: H+ vs L-lysine [e]<=>[c]
   H+ [cytoplasm] + L-lysine [extracellular] => H+ [extracellular] + L-lysine [cytoplasm]
   Genes: KLMA_60074

15784. antiport: H+ vs L-lysine [e]<=>[c]
   H+ [cytoplasm] + L-lysine [extracellular] => H+ [extracellular] + L-lysine [cytoplasm]
   Genes: KLMA_10789

15785. antiport: H+ vs L-lysine [e]<=>[c]
   H+ [cytoplasm] + L-lysine [extracellular] => H+ [extracellular] + L-lysine [cytoplasm]
   Genes: KLMA_10394

15786. antiport: H+ vs L-lysine [e]<=>[c]
   H+ [cytoplasm] + L-lysine [extracellular] => H+ [extracellular] + L-lysine [cytoplasm]
   Genes: KLMA_10071

15787. antiport: H+ vs L-lysine [e]<=>[c]
   H+ [cytoplasm] + L-lysine [extracellular] => H+ [extracellular] + L-lysine [cytoplasm]
   Genes: KLMA_80054

15788. antiport: H+ vs L-lysine [e]<=>[c]
   H+ [cytoplasm] + L-lysine [extracellular] => H+ [extracellular] + L-lysine [cytoplasm]
   Genes: KLMA_80071

15789. diffusion: L-lysine [e]<=>[c]
   L-lysine [extracellular] => L-lysine [cytoplasm]
   Genes: KLMA_30276

15790. diffusion: L-lysine [e]<=>[c]
   L-lysine [extracellular] => L-lysine [cytoplasm]
   Genes: KLMA_20151

15791. diffusion: L-lysine [e]<=>[c]
   L-lysine [extracellular] => L-lysine [cytoplasm]
   Genes: KLMA_40084

15792. diffusion: L-lysine [e]<=>[c]
   L-lysine [extracellular] => L-lysine [cytoplasm]
   Genes: KLMA_50139

15793. diffusion: L-lysine [e]<=>[c]
   L-lysine [extracellular] => L-lysine [cytoplasm]
   Genes: KLMA_10519

15794. diffusion: L-lysine [e]<=>[c]
   L-lysine [extracellular] => L-lysine [cytoplasm]
   Genes: KLMA_10008

15795. diffusion: L-lysine [e]<=>[c]
   L-lysine [extracellular] => L-lysine [cytoplasm]
   Genes: KLMA_10010

15796. diffusion: L-lysine [e]<=>[c]
   L-lysine [extracellular] => L-lysine [cytoplasm]
   Genes: KLMA_40087

15797. diffusion: L-lysine [e]<=>[c]
   L-lysine [extracellular] => L-lysine [cytoplasm]
   Genes: KLMA_40627

15798. diffusion: L-lysine [e]<=>[c]
   L-lysine [extracellular] => L-lysine [cytoplasm]
   Genes: KLMA_30001

15799. diffusion: L-lysine [e]<=>[c]
   L-lysine [extracellular] => L-lysine [cytoplasm]
   Genes: KLMA_50001

15800. diffusion: L-lysine [e]<=>[c]
   L-lysine [extracellular] => L-lysine [cytoplasm]
   Genes: KLMA_60558

15801. diffusion: L-lysine [e]<=>[c]
   L-lysine [extracellular] => L-lysine [cytoplasm]
   Genes: KLMA_70001

15802. antiport: D-arginine vs H+ [e]<=>[c]
   H+ [cytoplasm] + D-arginine [extracellular] => H+ [extracellular] + D-arginine [cytoplasm]
   Genes: KLMA_70354

15803. antiport: D-arginine vs H+ [e]<=>[c]
   H+ [cytoplasm] + D-arginine [extracellular] => H+ [extracellular] + D-arginine [cytoplasm]
   Genes: KLMA_60531

15804. antiport: D-arginine vs H+ [e]<=>[c]
   H+ [cytoplasm] + D-arginine [extracellular] => H+ [extracellular] + D-arginine [cytoplasm]
   Genes: KLMA_60041

15805. antiport: D-arginine vs H+ [e]<=>[c]
   H+ [cytoplasm] + D-arginine [extracellular] => H+ [extracellular] + D-arginine [cytoplasm]
   Genes: KLMA_30093

15806. antiport: D-arginine vs H+ [e]<=>[c]
   H+ [cytoplasm] + D-arginine [extracellular] => H+ [extracellular] + D-arginine [cytoplasm]
   Genes: KLMA_20795

15807. antiport: D-arginine vs H+ [e]<=>[c]
   H+ [cytoplasm] + D-arginine [extracellular] => H+ [extracellular] + D-arginine [cytoplasm]
   Genes: KLMA_20485

15808. antiport: D-arginine vs H+ [e]<=>[c]
   H+ [cytoplasm] + D-arginine [extracellular] => H+ [extracellular] + D-arginine [cytoplasm]
   Genes: KLMA_20592

15809. antiport: D-arginine vs H+ [e]<=>[c]
   H+ [cytoplasm] + D-arginine [extracellular] => H+ [extracellular] + D-arginine [cytoplasm]
   Genes: KLMA_50433

15810. antiport: D-arginine vs H+ [e]<=>[c]
   H+ [cytoplasm] + D-arginine [extracellular] => H+ [extracellular] + D-arginine [cytoplasm]
   Genes: KLMA_80068

15811. diffusion: D-arginine [e]<=>[c]
   D-arginine [extracellular] => D-arginine [cytoplasm]
   Genes: KLMA_70001

15812. diffusion: D-arginine [e]<=>[c]
   D-arginine [extracellular] => D-arginine [cytoplasm]
   Genes: KLMA_30276

15813. diffusion: D-arginine [e]<=>[c]
   D-arginine [extracellular] => D-arginine [cytoplasm]
   Genes: KLMA_20151

15814. diffusion: D-arginine [e]<=>[c]
   D-arginine [extracellular] => D-arginine [cytoplasm]
   Genes: KLMA_40084

15815. diffusion: D-arginine [e]<=>[c]
   D-arginine [extracellular] => D-arginine [cytoplasm]
   Genes: KLMA_50139

15816. diffusion: D-arginine [e]<=>[c]
   D-arginine [extracellular] => D-arginine [cytoplasm]
   Genes: KLMA_10519

15817. diffusion: D-arginine [e]<=>[c]
   D-arginine [extracellular] => D-arginine [cytoplasm]
   Genes: KLMA_10008

15818. diffusion: D-arginine [e]<=>[c]
   D-arginine [extracellular] => D-arginine [cytoplasm]
   Genes: KLMA_10010

15819. diffusion: D-arginine [e]<=>[c]
   D-arginine [extracellular] => D-arginine [cytoplasm]
   Genes: KLMA_40087

15820. diffusion: D-arginine [e]<=>[c]
   D-arginine [extracellular] => D-arginine [cytoplasm]
   Genes: KLMA_50065

15821. diffusion: D-arginine [e]<=>[c]
   D-arginine [extracellular] => D-arginine [cytoplasm]
   Genes: KLMA_40627

15822. diffusion: D-arginine [e]<=>[c]
   D-arginine [extracellular] => D-arginine [cytoplasm]
   Genes: KLMA_30001

15823. diffusion: D-arginine [e]<=>[c]
   D-arginine [extracellular] => D-arginine [cytoplasm]
   Genes: KLMA_50001

15824. diffusion: D-arginine [e]<=>[c]
   D-arginine [extracellular] => D-arginine [cytoplasm]
   Genes: KLMA_60558

15825. active diffusion: L-asparagine [c]=>[e]
   ATP [cytoplasm] + H2O [cytoplasm] + L-asparagine [cytoplasm] => H+ [cytoplasm] + ADP [cytoplasm] + phosphate [cytoplasm] + L-asparagine [extracellular]
   Genes: KLMA_20471

15826. active diffusion: L-asparagine [e]=>[c]
   ATP [cytoplasm] + H2O [cytoplasm] + L-asparagine [extracellular] => H+ [cytoplasm] + ADP [cytoplasm] + phosphate [cytoplasm] + L-asparagine [cytoplasm]
   Genes: KLMA_10655

15827. active diffusion: L-asparagine [c]=>[e]
   ATP [cytoplasm] + H2O [cytoplasm] + L-asparagine [cytoplasm] => H+ [cytoplasm] + ADP [cytoplasm] + phosphate [cytoplasm] + L-asparagine [extracellular]
   Genes: KLMA_10655

15828. active diffusion: L-asparagine [e]=>[c]
   ATP [cytoplasm] + H2O [cytoplasm] + L-asparagine [extracellular] => H+ [cytoplasm] + ADP [cytoplasm] + phosphate [cytoplasm] + L-asparagine [cytoplasm]
   Genes: KLMA_40244

15829. active diffusion: L-asparagine [c]=>[e]
   ATP [cytoplasm] + H2O [cytoplasm] + L-asparagine [cytoplasm] => H+ [cytoplasm] + ADP [cytoplasm] + phosphate [cytoplasm] + L-asparagine [extracellular]
   Genes: KLMA_40244

15830. active diffusion: L-asparagine [e]=>[c]
   ATP [cytoplasm] + H2O [cytoplasm] + L-asparagine [extracellular] => H+ [cytoplasm] + ADP [cytoplasm] + phosphate [cytoplasm] + L-asparagine [cytoplasm]
   Genes: KLMA_40245

15831. active diffusion: L-asparagine [c]=>[e]
   ATP [cytoplasm] + H2O [cytoplasm] + L-asparagine [cytoplasm] => H+ [cytoplasm] + ADP [cytoplasm] + phosphate [cytoplasm] + L-asparagine [extracellular]
   Genes: KLMA_40245

15832. active diffusion: L-asparagine [e]=>[c]
   ATP [cytoplasm] + H2O [cytoplasm] + L-asparagine [extracellular] => H+ [cytoplasm] + ADP [cytoplasm] + phosphate [cytoplasm] + L-asparagine [cytoplasm]
   Genes: KLMA_10653

15833. active diffusion: L-asparagine [c]=>[e]
   ATP [cytoplasm] + H2O [cytoplasm] + L-asparagine [cytoplasm] => H+ [cytoplasm] + ADP [cytoplasm] + phosphate [cytoplasm] + L-asparagine [extracellular]
   Genes: KLMA_10653

15834. symport: H+, L-asparagine [e]=>[c]
   H+ [extracellular] + L-asparagine [extracellular] => H+ [cytoplasm] + L-asparagine [cytoplasm]
   Genes: KLMA_50040

15835. antiport: H+ vs L-asparagine [e]<=>[c]
   L-asparagine [cytoplasm] + H+ [extracellular] => H+ [cytoplasm] + L-asparagine [extracellular]
   Genes: KLMA_30001

15836. symport: H+, L-asparagine [e]=>[c]
   H+ [extracellular] + L-asparagine [extracellular] => H+ [cytoplasm] + L-asparagine [cytoplasm]
   Genes: KLMA_10005

15837. antiport: H+ vs L-asparagine [e]<=>[c]
   L-asparagine [cytoplasm] + H+ [extracellular] => H+ [cytoplasm] + L-asparagine [extracellular]
   Genes: KLMA_50001

15838. symport: H+, L-asparagine [e]=>[c]
   H+ [extracellular] + L-asparagine [extracellular] => H+ [cytoplasm] + L-asparagine [cytoplasm]
   Genes: KLMA_20833

15839. antiport: H+ vs L-asparagine [e]<=>[c]
   L-asparagine [cytoplasm] + H+ [extracellular] => H+ [cytoplasm] + L-asparagine [extracellular]
   Genes: KLMA_60558

15840. symport: H+, L-asparagine [e]=>[c]
   H+ [extracellular] + L-asparagine [extracellular] => H+ [cytoplasm] + L-asparagine [cytoplasm]
   Genes: KLMA_50637

15841. antiport: H+ vs L-asparagine [e]<=>[c]
   L-asparagine [cytoplasm] + H+ [extracellular] => H+ [cytoplasm] + L-asparagine [extracellular]
   Genes: KLMA_70001

15842. symport: H+, L-asparagine [e]=>[c]
   H+ [extracellular] + L-asparagine [extracellular] => H+ [cytoplasm] + L-asparagine [cytoplasm]
   Genes: KLMA_10106

15843. antiport: H+ vs L-asparagine [e]<=>[c]
   L-asparagine [cytoplasm] + H+ [extracellular] => H+ [cytoplasm] + L-asparagine [extracellular]
   Genes: KLMA_20366

15844. symport: H+, L-asparagine [e]=>[c]
   H+ [extracellular] + L-asparagine [extracellular] => H+ [cytoplasm] + L-asparagine [cytoplasm]
   Genes: KLMA_60074

15845. antiport: H+ vs L-asparagine [e]<=>[c]
   L-asparagine [cytoplasm] + H+ [extracellular] => H+ [cytoplasm] + L-asparagine [extracellular]
   Genes: KLMA_30073

15846. symport: H+, L-asparagine [e]=>[c]
   H+ [extracellular] + L-asparagine [extracellular] => H+ [cytoplasm] + L-asparagine [cytoplasm]
   Genes: KLMA_10394

15847. antiport: H+ vs L-asparagine [e]<=>[c]
   L-asparagine [cytoplasm] + H+ [extracellular] => H+ [cytoplasm] + L-asparagine [extracellular]
   Genes: KLMA_50233

15848. symport: H+, L-asparagine [e]=>[c]
   H+ [extracellular] + L-asparagine [extracellular] => H+ [cytoplasm] + L-asparagine [cytoplasm]
   Genes: KLMA_10071

15849. antiport: H+ vs L-asparagine [e]<=>[c]
   L-asparagine [cytoplasm] + H+ [extracellular] => H+ [cytoplasm] + L-asparagine [extracellular]
   Genes: KLMA_50232

15850. symport: H+, L-asparagine [e]=>[c]
   H+ [extracellular] + L-asparagine [extracellular] => H+ [cytoplasm] + L-asparagine [cytoplasm]
   Genes: KLMA_80054

15851. antiport: H+ vs L-asparagine [e]<=>[c]
   L-asparagine [cytoplasm] + H+ [extracellular] => H+ [cytoplasm] + L-asparagine [extracellular]
   Genes: KLMA_10532

15852. symport: H+, L-asparagine [e]=>[c]
   H+ [extracellular] + L-asparagine [extracellular] => H+ [cytoplasm] + L-asparagine [cytoplasm]
   Genes: KLMA_30509

15853. antiport: H+ vs L-asparagine [e]<=>[c]
   L-asparagine [cytoplasm] + H+ [extracellular] => H+ [cytoplasm] + L-asparagine [extracellular]
   Genes: KLMA_40096

15854. symport: H+, L-asparagine [e]=>[c]
   H+ [extracellular] + L-asparagine [extracellular] => H+ [cytoplasm] + L-asparagine [cytoplasm]
   Genes: KLMA_10107

15855. antiport: H+ vs L-asparagine [e]<=>[c]
   L-asparagine [cytoplasm] + H+ [extracellular] => H+ [cytoplasm] + L-asparagine [extracellular]
   Genes: KLMA_80174

15856. symport: H+, L-asparagine [e]=>[c]
   H+ [extracellular] + L-asparagine [extracellular] => H+ [cytoplasm] + L-asparagine [cytoplasm]
   Genes: KLMA_70214

15857. antiport: H+ vs L-asparagine [e]<=>[c]
   L-asparagine [cytoplasm] + H+ [extracellular] => H+ [cytoplasm] + L-asparagine [extracellular]
   Genes: KLMA_20544

15858. symport: H+, L-asparagine [e]=>[c]
   H+ [extracellular] + L-asparagine [extracellular] => H+ [cytoplasm] + L-asparagine [cytoplasm]
   Genes: KLMA_30073

15859. antiport: H+ vs L-asparagine [e]<=>[c]
   L-asparagine [cytoplasm] + H+ [extracellular] => H+ [cytoplasm] + L-asparagine [extracellular]
   Genes: KLMA_20151

15860. symport: H+, L-asparagine [e]=>[c]
   H+ [extracellular] + L-asparagine [extracellular] => H+ [cytoplasm] + L-asparagine [cytoplasm]
   Genes: KLMA_80416

15861. antiport: H+ vs L-asparagine [e]<=>[c]
   L-asparagine [cytoplasm] + H+ [extracellular] => H+ [cytoplasm] + L-asparagine [extracellular]
   Genes: KLMA_40084

15862. symport: H+, L-asparagine [e]=>[c]
   H+ [extracellular] + L-asparagine [extracellular] => H+ [cytoplasm] + L-asparagine [cytoplasm]
   Genes: KLMA_30017

15863. antiport: H+ vs L-asparagine [e]<=>[c]
   L-asparagine [cytoplasm] + H+ [extracellular] => H+ [cytoplasm] + L-asparagine [extracellular]
   Genes: KLMA_50139

15864. symport: H+, L-asparagine [e]=>[c]
   H+ [extracellular] + L-asparagine [extracellular] => H+ [cytoplasm] + L-asparagine [cytoplasm]
   Genes: KLMA_60221

15865. antiport: H+ vs L-asparagine [e]<=>[c]
   L-asparagine [cytoplasm] + H+ [extracellular] => H+ [cytoplasm] + L-asparagine [extracellular]
   Genes: KLMA_40123

15866. symport: H+, L-asparagine [e]=>[c]
   H+ [extracellular] + L-asparagine [extracellular] => H+ [cytoplasm] + L-asparagine [cytoplasm]
   Genes: KLMA_50232

15867. antiport: H+ vs L-asparagine [e]<=>[c]
   L-asparagine [cytoplasm] + H+ [extracellular] => H+ [cytoplasm] + L-asparagine [extracellular]
   Genes: KLMA_60074

15868. symport: H+, L-asparagine [e]=>[c]
   H+ [extracellular] + L-asparagine [extracellular] => H+ [cytoplasm] + L-asparagine [cytoplasm]
   Genes: KLMA_30352

15869. antiport: H+ vs L-asparagine [e]<=>[c]
   L-asparagine [cytoplasm] + H+ [extracellular] => H+ [cytoplasm] + L-asparagine [extracellular]
   Genes: KLMA_10789

15870. symport: H+, L-asparagine [e]=>[c]
   H+ [extracellular] + L-asparagine [extracellular] => H+ [cytoplasm] + L-asparagine [cytoplasm]
   Genes: KLMA_50507

15871. antiport: H+ vs L-asparagine [e]<=>[c]
   L-asparagine [cytoplasm] + H+ [extracellular] => H+ [cytoplasm] + L-asparagine [extracellular]
   Genes: KLMA_10394

15872. symport: H+, L-asparagine [e]=>[c]
   H+ [extracellular] + L-asparagine [extracellular] => H+ [cytoplasm] + L-asparagine [cytoplasm]
   Genes: KLMA_10532

15873. antiport: H+ vs L-asparagine [e]<=>[c]
   L-asparagine [cytoplasm] + H+ [extracellular] => H+ [cytoplasm] + L-asparagine [extracellular]
   Genes: KLMA_10071

15874. symport: H+, L-asparagine [e]=>[c]
   H+ [extracellular] + L-asparagine [extracellular] => H+ [cytoplasm] + L-asparagine [cytoplasm]
   Genes: KLMA_10386

15875. antiport: H+ vs L-asparagine [e]<=>[c]
   L-asparagine [cytoplasm] + H+ [extracellular] => H+ [cytoplasm] + L-asparagine [extracellular]
   Genes: KLMA_80054

15876. symport: H+, L-asparagine [e]=>[c]
   H+ [extracellular] + L-asparagine [extracellular] => H+ [cytoplasm] + L-asparagine [cytoplasm]
   Genes: KLMA_70384

15877. antiport: H+ vs L-asparagine [e]<=>[c]
   L-asparagine [cytoplasm] + H+ [extracellular] => H+ [cytoplasm] + L-asparagine [extracellular]
   Genes: KLMA_80071

15878. symport: H+, L-asparagine [e]=>[c]
   H+ [extracellular] + L-asparagine [extracellular] => H+ [cytoplasm] + L-asparagine [cytoplasm]
   Genes: KLMA_20681

15879. antiport: H+ vs L-asparagine [e]<=>[c]
   L-asparagine [cytoplasm] + H+ [extracellular] => H+ [cytoplasm] + L-asparagine [extracellular]
   Genes: KLMA_10009

15880. symport: H+, L-asparagine [e]=>[c]
   H+ [extracellular] + L-asparagine [extracellular] => H+ [cytoplasm] + L-asparagine [cytoplasm]
   Genes: KLMA_80006

15881. diffusion: L-asparagine [e]<=>[c]
   L-asparagine [cytoplasm] => L-asparagine [extracellular]
   Genes: KLMA_30276

15882. symport: H+, L-asparagine [e]=>[c]
   H+ [extracellular] + L-asparagine [extracellular] => H+ [cytoplasm] + L-asparagine [cytoplasm]
   Genes: KLMA_80007

15883. diffusion: L-asparagine [e]<=>[c]
   L-asparagine [cytoplasm] => L-asparagine [extracellular]
   Genes: KLMA_20151

15884. symport: H+, L-asparagine [e]=>[c]
   H+ [extracellular] + L-asparagine [extracellular] => H+ [cytoplasm] + L-asparagine [cytoplasm]
   Genes: KLMA_60557

15885. diffusion: L-asparagine [e]<=>[c]
   L-asparagine [cytoplasm] => L-asparagine [extracellular]
   Genes: KLMA_40084

15886. symport: H+, L-asparagine [e]=>[c]
   H+ [extracellular] + L-asparagine [extracellular] => H+ [cytoplasm] + L-asparagine [cytoplasm]
   Genes: KLMA_10102

15887. diffusion: L-asparagine [e]<=>[c]
   L-asparagine [cytoplasm] => L-asparagine [extracellular]
   Genes: KLMA_50139

15888. symport: H+, L-asparagine [e]=>[c]
   H+ [extracellular] + L-asparagine [extracellular] => H+ [cytoplasm] + L-asparagine [cytoplasm]
   Genes: KLMA_70424

15889. diffusion: L-asparagine [e]<=>[c]
   L-asparagine [cytoplasm] => L-asparagine [extracellular]
   Genes: KLMA_10519

15890. symport: H+, L-asparagine [e]=>[c]
   H+ [extracellular] + L-asparagine [extracellular] => H+ [cytoplasm] + L-asparagine [cytoplasm]
   Genes: KLMA_80233

Subsystem: Transport